Transport, periplasmatic in Escherichia coli W (part 5 of 5)
Subsystem of AGORA2 Escherichia coli W, a genome-scale metabolic model of Escherichia coli W, version 2.01. It holds 1148 reactions.

928. L-Rhamnose diffusion extracellular to periplasm
   L-Rhamnose [extracellular space] <-> L-Rhamnose [periplasm]

929. L-rhamnose transport via proton symport, periplasmatic
   H+ [periplasm] + L-Rhamnose [periplasm] <-> H+ [cytosol] + L-Rhamnose [cytosol]

930. SKF 104557 Carbamyl Glucuronide diffusion extracellular to periplasm
   SKF 104557 Carbamyl Glucuronide [extracellular space] <-> SKF 104557 Carbamyl Glucuronide [periplasm]

931. Glucuronate transport in via proton symport SKF 104557 Carbamyl Glucuronide, periplasmatic
   H+ [periplasm] + SKF 104557 Carbamyl Glucuronide [periplasm] -> H+ [cytosol] + SKF 104557 Carbamyl Glucuronide [cytosol]

932. beta-glucuronidase reaction product export SKF 104557  (N-Despropyl Ropinirole), periplasmatic
   SKF 104557 (N-Despropyl Ropinirole) [cytosol] -> SKF 104557 (N-Despropyl Ropinirole) [periplasm]

933. SKF 104557  (N-Despropyl Ropinirole) diffusion extracellular to periplasm
   SKF 104557 (N-Despropyl Ropinirole) [extracellular space] <-> SKF 104557 (N-Despropyl Ropinirole) [periplasm]

934. SKF 96990 Glucuronide diffusion extracellular to periplasm
   SKF 96990 Glucuronide [extracellular space] <-> SKF 96990 Glucuronide [periplasm]

935. Glucuronate transport in via proton symport SKF 96990 Glucuronide, periplasmatic
   H+ [periplasm] + SKF 96990 Glucuronide [periplasm] -> H+ [cytosol] + SKF 96990 Glucuronide [cytosol]

936. beta-glucuronidase reaction product export SKF 96990, periplasmatic
   SKF 96990 [cytosol] -> SKF 96990 [periplasm]

937. SKF 96990 diffusion extracellular to periplasm
   SKF 96990 [extracellular space] <-> SKF 96990 [periplasm]

938. SKF 89124 Glucuronide diffusion extracellular to periplasm
   SKF 89124 Glucuronide [extracellular space] <-> SKF 89124 Glucuronide [periplasm]

939. Glucuronate transport in via proton symport SKF 89124 Glucuronide, periplasmatic
   H+ [periplasm] + SKF 89124 Glucuronide [periplasm] -> H+ [cytosol] + SKF 89124 Glucuronide [cytosol]

940. beta-glucuronidase reaction product export Hydroxy Ropinirole, periplasmatic
   Hydroxy Ropinirole [cytosol] -> Hydroxy Ropinirole [periplasm]

941. Hydroxy Ropinirole diffusion extracellular to periplasm
   Hydroxy Ropinirole [extracellular space] <-> Hydroxy Ropinirole [periplasm]

942. rosuvastatin-glucuronide diffusion extracellular to periplasm
   rosuvastatin-glucuronide [extracellular space] <-> rosuvastatin-glucuronide [periplasm]

943. Glucuronate transport in via proton symport rosuvastatin-glucuronide, periplasmatic
   H+ [periplasm] + rosuvastatin-glucuronide [periplasm] -> H+ [cytosol] + rosuvastatin-glucuronide [cytosol]

944. beta-glucuronidase reaction product export rosuvastatin, periplasmatic
   rosuvastatin [cytosol] -> rosuvastatin [periplasm]

945. rosuvastatin diffusion extracellular to periplasm
   rosuvastatin [extracellular space] <-> rosuvastatin [periplasm]

946. R-6-Hydroxywarfarin Glucuronate diffusion extracellular to periplasm
   R-6-Hydroxywarfarin Glucuronate [extracellular space] <-> R-6-Hydroxywarfarin Glucuronate [periplasm]

947. Glucuronate transport in via proton symport R-6-Hydroxywarfarin Glucuronate, periplasmatic
   R-6-Hydroxywarfarin Glucuronate [periplasm] + H+ [periplasm] -> R-6-Hydroxywarfarin Glucuronate [cytosol] + H+ [cytosol]

948. beta-glucuronidase reaction product export R-6-Hydroxywarfarin, periplasmatic
   R-6-Hydroxywarfarin [cytosol] -> R-6-Hydroxywarfarin [periplasm]

949. R-6-Hydroxywarfarin diffusion extracellular to periplasm
   R-6-Hydroxywarfarin [extracellular space] <-> R-6-Hydroxywarfarin [periplasm]

950. R-7-Hydroxy Warfarin Glucuronate diffusion extracellular to periplasm
   R-7-Hydroxy Warfarin Glucuronate [extracellular space] <-> R-7-Hydroxy Warfarin Glucuronate [periplasm]

951. Glucuronate transport in via proton symport R-7-Hydroxy Warfarin Glucuronate, periplasmatic
   R-7-Hydroxy Warfarin Glucuronate [periplasm] + H+ [periplasm] -> R-7-Hydroxy Warfarin Glucuronate [cytosol] + H+ [cytosol]

952. beta-glucuronidase reaction product export R-7-Hydroxywarfarin, periplasmatic
   R-7-Hydroxywarfarin [cytosol] -> R-7-Hydroxywarfarin [periplasm]

953. R-7-Hydroxywarfarin diffusion extracellular to periplasm
   R-7-Hydroxywarfarin [extracellular space] <-> R-7-Hydroxywarfarin [periplasm]

954. R-8-Hydroxywarfarin Glucuronate diffusion extracellular to periplasm
   R-8-Hydroxywarfarin Glucuronate [extracellular space] <-> R-8-Hydroxywarfarin Glucuronate [periplasm]

955. Glucuronate transport in via proton symport R-8-Hydroxywarfarin Glucuronate, periplasmatic
   R-8-Hydroxywarfarin Glucuronate [periplasm] + H+ [periplasm] -> R-8-Hydroxywarfarin Glucuronate [cytosol] + H+ [cytosol]

956. beta-glucuronidase reaction product export R-8-Hydroxywarfarin, periplasmatic
   R-8-Hydroxywarfarin [cytosol] -> R-8-Hydroxywarfarin [periplasm]

957. R-8-Hydroxywarfarin diffusion extracellular to periplasm
   R-8-Hydroxywarfarin [extracellular space] <-> R-8-Hydroxywarfarin [periplasm]

958. Salicin diffusion extracellular to periplasm
   Salicin [extracellular space] <-> Salicin [periplasm]

959. salicin transport via PEP:Pyr PTS, periplasmatic
   Phosphoenolpyruvate [cytosol] + Salicin [periplasm] -> Pyruvate [cytosol] + Salicin 6-phosphate [cytosol]

960. D-glucitol diffusion extracellular to periplasm
   D-glucitol [extracellular space] <-> D-glucitol [periplasm]

961. D sorbitol transport via PEPPyr PTS, periplasmatic
   Phosphoenolpyruvate [cytosol] + D-glucitol [periplasm] -> Pyruvate [cytosol] + D-Sorbitol 6-phosphate [cytosol]

962. beta-glucuronidase reaction product export Sb-611855 (Intermediate Of M3), periplasmatic
   Sb-611855 (Intermediate Of M3) [cytosol] -> Sb-611855 (Intermediate Of M3) [periplasm]

963. Sb-611855 (Intermediate Of M3) diffusion extracellular to periplasm
   Sb-611855 (Intermediate Of M3) [extracellular space] <-> Sb-611855 (Intermediate Of M3) [periplasm]

964. beta-glucuronidase reaction product export Sb_Y (Intermediate Of M4), periplasmatic
   Sb_Y (Intermediate Of M4) [cytosol] -> Sb_Y (Intermediate Of M4) [periplasm]

965. Sb_Y (Intermediate Of M4) diffusion extracellular to periplasm
   Sb_Y (Intermediate Of M4) [extracellular space] <-> Sb_Y (Intermediate Of M4) [periplasm]

966. SCH 488128 diffusion extracellular to periplasm
   SCH 488128 [extracellular space] <-> SCH 488128 [periplasm]

967. Glucuronate transport in via proton symport SCH 488128, periplasmatic
   H+ [periplasm] + SCH 488128 [periplasm] -> H+ [cytosol] + SCH 488128 [cytosol]

968. SCH 57871 Glucuronide diffusion extracellular to periplasm
   SCH 57871 Glucuronide [extracellular space] <-> SCH 57871 Glucuronide [periplasm]

969. Glucuronate transport in via proton symport SCH 57871 Glucuronide, periplasmatic
   H+ [periplasm] + SCH 57871 Glucuronide [periplasm] -> H+ [cytosol] + SCH 57871 Glucuronide [cytosol]

970. beta-glucuronidase reaction product export SCH 57871, periplasmatic
   SCH 57871 [cytosol] -> SCH 57871 [periplasm]

971. SCH 57871 diffusion extracellular to periplasm
   SCH 57871 [extracellular space] <-> SCH 57871 [periplasm]

972. selenite diffusion extracellular to periplasm
   selenite [extracellular space] <-> selenite [periplasm]

973. selenate diffusion extracellular to periplasm
   selenate [extracellular space] <-> selenate [periplasm]

974. D-serine diffusion extracellular to periplasm
   D-serine [extracellular space] <-> D-serine [periplasm]

975. d_Serine transport via proton symport, periplasmatic
   H+ [periplasm] + D-serine [periplasm] <-> H+ [cytosol] + D-serine [cytosol]

976. L-serine diffusion extracellular to periplasm
   L-serine [extracellular space] <-> L-serine [periplasm]

977. Major Facilitator (Mfs) Tcdb:2.A.18.8.1, periplasmatic
   H+ [periplasm] + L-serine [periplasm] -> H+ [cytosol] + L-serine [cytosol]

978. Major Facilitator (Mfs) Tcdb:2.A.1.44.1, periplasmatic
   L-serine [periplasm] <-> L-serine [cytosol]

979. Nw 1689 Acyl Glucuronide diffusion extracellular to periplasm
   Nw 1689 Acyl Glucuronide [extracellular space] <-> Nw 1689 Acyl Glucuronide [periplasm]

980. Glucuronate transport in via proton symport Nw 1689 Acyl Glucuronide, periplasmatic
   H+ [periplasm] + Nw 1689 Acyl Glucuronide [periplasm] -> H+ [cytosol] + Nw 1689 Acyl Glucuronide [cytosol]

981. beta-glucuronidase reaction product export Nw 1689 (N-Dealkylated Safinamide), periplasmatic
   Nw 1689 (N-Dealkylated Safinamide) [cytosol] -> Nw 1689 (N-Dealkylated Safinamide) [periplasm]

982. Nw 1689 (N-Dealkylated Safinamide) diffusion extracellular to periplasm
   Nw 1689 (N-Dealkylated Safinamide) [extracellular space] <-> Nw 1689 (N-Dealkylated Safinamide) [periplasm]

983. Sulfathiazole Glucuronide diffusion extracellular to periplasm
   Sulfathiazole Glucuronide [extracellular space] <-> Sulfathiazole Glucuronide [periplasm]

984. Glucuronate transport in via proton symport Sulfathiazole Glucuronide, periplasmatic
   H+ [periplasm] + Sulfathiazole Glucuronide [periplasm] -> H+ [cytosol] + Sulfathiazole Glucuronide [cytosol]

985. beta-glucuronidase reaction product export Sulfathiazole, periplasmatic
   Sulfathiazole [cytosol] -> Sulfathiazole [periplasm]

986. Sulfathiazole diffusion extracellular to periplasm
   Sulfathiazole [extracellular space] <-> Sulfathiazole [periplasm]

987. Siroheme diffusion extracellular to periplasm
   Siroheme [extracellular space] <-> Siroheme [periplasm]

988. Siroheme transport via ABC system, periplasmatic
   ATP [cytosol] + H2O [cytosol] + Siroheme [periplasm] -> ADP [cytosol] + H+ [cytosol] + phosphate [cytosol] + Siroheme [cytosol]

989. simvastatin-acyl-glucuronide diffusion extracellular to periplasm
   simvastatin-acyl-glucuronide [extracellular space] <-> simvastatin-acyl-glucuronide [periplasm]

990. Glucuronate transport in via proton symport simvastatin-acyl-glucuronide, periplasmatic
   H+ [periplasm] + simvastatin-acyl-glucuronide [periplasm] -> H+ [cytosol] + simvastatin-acyl-glucuronide [cytosol]

991. 2-Sulfamoylacetylphenol Glucuronide diffusion extracellular to periplasm
   2-Sulfamoylacetylphenol Glucuronide [extracellular space] <-> 2-Sulfamoylacetylphenol Glucuronide [periplasm]

992. Glucuronate transport in via proton symport 2-Sulfamoylacetylphenol Glucuronide, periplasmatic
   H+ [periplasm] + 2-Sulfamoylacetylphenol Glucuronide [periplasm] -> H+ [cytosol] + 2-Sulfamoylacetylphenol Glucuronide [cytosol]

993. beta-glucuronidase reaction product export 2-Sulfamoylacetylphenol, periplasmatic
   2-Sulfamoylacetylphenol [cytosol] -> 2-Sulfamoylacetylphenol [periplasm]

994. 2-Sulfamoylacetylphenol diffusion extracellular to periplasm
   2-Sulfamoylacetylphenol [extracellular space] <-> 2-Sulfamoylacetylphenol [periplasm]

995. beta-glucuronidase reaction product export simvastatin dihydroxy acid form, periplasmatic
   simvastatin dihydroxy acid form [cytosol] -> simvastatin dihydroxy acid form [periplasm]

996. simvastatin dihydroxy acid form diffusion extracellular to periplasm
   simvastatin dihydroxy acid form [extracellular space] <-> simvastatin dihydroxy acid form [periplasm]

997. SN38 glucuronide diffusion extracellular to periplasm
   SN38 glucuronide [extracellular space] <-> SN38 glucuronide [periplasm]

998. Glucuronate transport in via proton symport SN38 glucuronide, periplasmatic
   H+ [periplasm] + SN38 glucuronide [periplasm] -> H+ [cytosol] + SN38 glucuronide [cytosol]

999. beta-glucuronidase reaction product export SN-38 (active metabolite of irinotecan), periplasmatic
   SN-38 [cytosol] -> SN-38 [periplasm]

1000. SN-38 diffusion extracellular to periplasm
   SN-38 [extracellular space] <-> SN-38 [periplasm]

1001. sulfate diffusion extracellular to periplasm
   sulfate [extracellular space] <-> sulfate [periplasm]

1002. sulfate transport in via proton symport, periplasmatic
   H+ [periplasm] + sulfate [periplasm] <-> H+ [cytosol] + sulfate [cytosol]

1003. sulfate transport via ABC system, periplasmatic, EC 3.6.3.25
   ATP [cytosol] + H2O [cytosol] + sulfate [periplasm] -> ADP [cytosol] + H+ [cytosol] + phosphate [cytosol] + sulfate [cytosol]

1004. Spermidine diffusion extracellular to periplasm
   Spermidine [extracellular space] <-> Spermidine [periplasm]

1005. spermidine transport via ABC system, periplasmatic, EC 3.6.3.31
   ATP [cytosol] + H2O [cytosol] + Spermidine [periplasm] -> ADP [cytosol] + H+ [cytosol] + phosphate [cytosol] + Spermidine [cytosol]

1006. spermidine excretion (cytosol to extracellular), periplasmatic
   Spermidine [cytosol] -> Spermidine [periplasm]

1007. Sulfinpyrazone Glucuronide diffusion extracellular to periplasm
   Sulfinpyrazone Glucuronide [extracellular space] <-> Sulfinpyrazone Glucuronide [periplasm]

1008. Glucuronate transport in via proton symport Sulfinpyrazone Glucuronide, periplasmatic
   H+ [periplasm] + Sulfinpyrazone Glucuronide [periplasm] -> H+ [cytosol] + Sulfinpyrazone Glucuronide [cytosol]

1009. Sulfinpyrazone Sulfone Glucuronide diffusion extracellular to periplasm
   Sulfinpyrazone Sulfone Glucuronide [extracellular space] <-> Sulfinpyrazone Sulfone Glucuronide [periplasm]

1010. Glucuronate transport in via proton symport Sulfinpyrazone Sulfone Glucuronide, periplasmatic
   H+ [periplasm] + Sulfinpyrazone Sulfone Glucuronide [periplasm] -> H+ [cytosol] + Sulfinpyrazone Sulfone Glucuronide [cytosol]

1011. beta-glucuronidase reaction product export Sulfinpyrazone Sulfone, periplasmatic
   Sulfinpyrazone Sulfone [cytosol] -> Sulfinpyrazone Sulfone [periplasm]

1012. Sulfinpyrazone Sulfone diffusion extracellular to periplasm
   Sulfinpyrazone Sulfone [extracellular space] <-> Sulfinpyrazone Sulfone [periplasm]

1013. beta-glucuronidase reaction product export Sulfinpyrazone, periplasmatic
   Sulfinpyrazone [cytosol] -> Sulfinpyrazone [periplasm]

1014. Sulfinpyrazone diffusion extracellular to periplasm
   Sulfinpyrazone [extracellular space] <-> Sulfinpyrazone [periplasm]

1015. Sitagliptin M3 (Ether Glucuronide Conjugate Of A Hydroxylated Derivative) diffusion extracellular to periplasm
   Sitagliptin M3 (Ether Glucuronide Conjugate Of A Hydroxylated Derivative) [extracellular space] <-> Sitagliptin M3 (Ether Glucuronide Conjugate Of A Hydroxylated Derivative) [periplasm]

1016. Glucuronate transport in via proton symport Sitagliptin M3 (Ether Glucuronide Conjugate Of A Hydroxylated Derivative), periplasm... <Preview truncated at 128 characters>
   H+ [periplasm] + Sitagliptin M3 (Ether Glucuronide Conjugate Of A Hydroxylated Derivative) [periplasm] -> H+ [cytosol] + Sitagliptin M3 (Ether Glucuronide Conjugate Of A Hydroxylated Derivative) [cytosol]

1017. Sitagliptin M4 (N-Carbomyl Glucuronide Conjugate) diffusion extracellular to periplasm
   Sitagliptin M4 (N-Carbomyl Glucuronide Conjugate) [extracellular space] <-> Sitagliptin M4 (N-Carbomyl Glucuronide Conjugate) [periplasm]

1018. Glucuronate transport in via proton symport Sitagliptin M4 (N-Carbomyl Glucuronide Conjugate), periplasmatic
   H+ [periplasm] + Sitagliptin M4 (N-Carbomyl Glucuronide Conjugate) [periplasm] -> H+ [cytosol] + Sitagliptin M4 (N-Carbomyl Glucuronide Conjugate) [cytosol]

1019. beta-glucuronidase reaction product export Sitagliptin, periplasmatic
   Sitagliptin [cytosol] -> Sitagliptin [periplasm]

1020. Sitagliptin diffusion extracellular to periplasm
   Sitagliptin [extracellular space] <-> Sitagliptin [periplasm]

1021. Sucrose diffusion extracellular to periplasm
   Sucrose [extracellular space] <-> Sucrose [periplasm]

1022. sucrose transport via PEP:Pyr PTS, periplasmatic
   Phosphoenolpyruvate [cytosol] + Sucrose [periplasm] -> Pyruvate [cytosol] + Sucrose 6-phosphate [cytosol]

1023. sulfoacetate diffusion extracellular to periplasm
   sulfoacetate [extracellular space] <-> sulfoacetate [periplasm]

1024. sulfoacetate transport via ABC system, periplasmatic
   ATP [cytosol] + H2O [cytosol] + sulfoacetate [periplasm] -> ADP [cytosol] + H+ [cytosol] + phosphate [cytosol] + sulfoacetate [cytosol]

1025. S-4-Hydroxywarfarin Glucuronate diffusion extracellular to periplasm
   S-4-Hydroxywarfarin Glucuronate [extracellular space] <-> S-4-Hydroxywarfarin Glucuronate [periplasm]

1026. Glucuronate transport in via proton symport S-4-Hydroxywarfarin Glucuronate, periplasmatic
   S-4-Hydroxywarfarin Glucuronate [periplasm] + H+ [periplasm] -> S-4-Hydroxywarfarin Glucuronate [cytosol] + H+ [cytosol]

1027. beta-glucuronidase reaction product export S-4-Hydroxywarfarin, periplasmatic
   S-4-Hydroxywarfarin [cytosol] -> S-4-Hydroxywarfarin [periplasm]

1028. S-4-Hydroxywarfarin diffusion extracellular to periplasm
   S-4-Hydroxywarfarin [extracellular space] <-> S-4-Hydroxywarfarin [periplasm]

1029. S-6-Hydroxywarfarin Glucuronate diffusion extracellular to periplasm
   S-6-Hydroxywarfarin Glucuronate [extracellular space] <-> S-6-Hydroxywarfarin Glucuronate [periplasm]

1030. Glucuronate transport in via proton symport S-6-Hydroxywarfarin Glucuronate, periplasmatic
   S-6-Hydroxywarfarin Glucuronate [periplasm] + H+ [periplasm] -> S-6-Hydroxywarfarin Glucuronate [cytosol] + H+ [cytosol]

1031. beta-glucuronidase reaction product export S-6-Hydroxywarfarin, periplasmatic
   S-6-Hydroxywarfarin [cytosol] -> S-6-Hydroxywarfarin [periplasm]

1032. S-6-Hydroxywarfarin diffusion extracellular to periplasm
   S-6-Hydroxywarfarin [extracellular space] <-> S-6-Hydroxywarfarin [periplasm]

1033. D-Tagaturonate diffusion extracellular to periplasm
   D-Tagaturonate [extracellular space] <-> D-Tagaturonate [periplasm]

1034. D-Tagaturonate transport via ABC system, periplasmatic
   ATP [cytosol] + H2O [cytosol] + D-Tagaturonate [periplasm] -> ADP [cytosol] + H+ [cytosol] + phosphate [cytosol] + D-Tagaturonate [cytosol]

1035. N-(2-Methyl-3-Chlorophenyl)-Anthranilic Acid diffusion extracellular to periplasm
   N-(2-Methyl-3-Chlorophenyl)-Anthranilic Acid [extracellular space] <-> N-(2-Methyl-3-Chlorophenyl)-Anthranilic Acid [periplasm]

1036. Glucuronate transport in via proton symport N-(2-Methyl-3-Chlorophenyl)-Anthranilic Acid, periplasmatic
   H+ [periplasm] + N-(2-Methyl-3-Chlorophenyl)-Anthranilic Acid [periplasm] -> H+ [cytosol] + N-(2-Methyl-3-Chlorophenyl)-Anthranilic Acid [cytosol]

1037. Taurine diffusion extracellular to periplasm
   Taurine [extracellular space] <-> Taurine [periplasm]

1038. taurine transport via ABC system, periplasmatic, EC 3.6.3.36
   ATP [cytosol] + H2O [cytosol] + Taurine [periplasm] -> ADP [cytosol] + H+ [cytosol] + phosphate [cytosol] + Taurine [cytosol]

1039. Troglitazone Glucuronide diffusion extracellular to periplasm
   Troglitazone Glucuronide [extracellular space] <-> Troglitazone Glucuronide [periplasm]

1040. Glucuronate transport in via proton symport Troglitazone Glucuronide, periplasmatic
   H+ [periplasm] + Troglitazone Glucuronide [periplasm] -> H+ [cytosol] + Troglitazone Glucuronide [cytosol]

1041. beta-glucuronidase reaction product export Troglitazone, periplasmatic
   Troglitazone [cytosol] -> Troglitazone [periplasm]

1042. Troglitazone diffusion extracellular to periplasm
   Troglitazone [extracellular space] <-> Troglitazone [periplasm]

1043. Tetrahydrofolate secretion, periplasmatic
   5,6,7,8-Tetrahydrofolate [cytosol] -> 5,6,7,8-Tetrahydrofolate [periplasm]

1044. 5,6,7,8-Tetrahydrofolate diffusion extracellular to periplasm
   5,6,7,8-Tetrahydrofolate [extracellular space] <-> 5,6,7,8-Tetrahydrofolate [periplasm]

1045. Thiamin diffusion extracellular to periplasm
   Thiamin [extracellular space] <-> Thiamin [periplasm]

1046. thiamine transport via ABC system, periplasmatic
   ATP [cytosol] + H2O [cytosol] + Thiamin [periplasm] -> ADP [cytosol] + H+ [cytosol] + phosphate [cytosol] + Thiamin [cytosol]

1047. Thiamine export via diffusion, periplasmatic
   Thiamin [cytosol] -> Thiamin [periplasm]

1048. L-threonine diffusion extracellular to periplasm
   L-threonine [extracellular space] <-> L-threonine [periplasm]

1049. L-threonine reversible transport via proton symport, periplasmatic
   H+ [periplasm] + L-threonine [periplasm] <-> H+ [cytosol] + L-threonine [cytosol]

1050. beta-glucuronidase reaction product export thiomethyl-sulphoxide-conjugate-acetaminophen, periplasmatic
   thiomethyl-sulphoxide-conjugate-acetaminophen [cytosol] -> thiomethyl-sulphoxide-conjugate-acetaminophen [periplasm]

1051. thiomethyl-sulphoxide-conjugate-acetaminophen diffusion extracellular to periplasm
   thiomethyl-sulphoxide-conjugate-acetaminophen [extracellular space] <-> thiomethyl-sulphoxide-conjugate-acetaminophen [periplasm]

1052. Thymidine diffusion extracellular to periplasm
   Thymidine [extracellular space] <-> Thymidine [periplasm]

1053. Thymidine Transport in via Proton Symport Reversible, periplasmatic
   H+ [periplasm] + Thymidine [periplasm] <-> H+ [cytosol] + Thymidine [cytosol]

1054. Thymidine Transport in via Sodium Symport, periplasmatic
   Sodium [periplasm] + Thymidine [periplasm] -> Sodium [cytosol] + Thymidine [cytosol]

1055. beta-glucuronidase reaction product export Tolfenamic Acid 1A, periplasmatic
   Tolfenamic Acid 1A [cytosol] -> Tolfenamic Acid 1A [periplasm]

1056. Tolfenamic Acid 1A diffusion extracellular to periplasm
   Tolfenamic Acid 1A [extracellular space] <-> Tolfenamic Acid 1A [periplasm]

1057. beta-glucuronidase reaction product export Tolfenamic Acid 1B, periplasmatic
   Tolfenamic Acid 1B [cytosol] -> Tolfenamic Acid 1B [periplasm]

1058. Tolfenamic Acid 1B diffusion extracellular to periplasm
   Tolfenamic Acid 1B [extracellular space] <-> Tolfenamic Acid 1B [periplasm]

1059. beta-glucuronidase reaction product export Tolfenamic Acid 1X, periplasmatic
   Tolfenamic Acid 1X [cytosol] -> Tolfenamic Acid 1X [periplasm]

1060. Tolfenamic Acid 1X diffusion extracellular to periplasm
   Tolfenamic Acid 1X [extracellular space] <-> Tolfenamic Acid 1X [periplasm]

1061. beta-glucuronidase reaction product export Tolfenamic Acid 2A, periplasmatic
   Tolfenamic Acid 2A [cytosol] -> Tolfenamic Acid 2A [periplasm]

1062. Tolfenamic Acid 2A diffusion extracellular to periplasm
   Tolfenamic Acid 2A [extracellular space] <-> Tolfenamic Acid 2A [periplasm]

1063. beta-glucuronidase reaction product export Tolfenamic Acid 2, periplasmatic
   Tolfenamic Acid 2 [cytosol] -> Tolfenamic Acid 2 [periplasm]

1064. Tolfenamic Acid 2 diffusion extracellular to periplasm
   Tolfenamic Acid 2 [extracellular space] <-> Tolfenamic Acid 2 [periplasm]

1065. beta-glucuronidase reaction product export Tolfenamic Acid 3, periplasmatic
   Tolfenamic Acid 3 [cytosol] -> Tolfenamic Acid 3 [periplasm]

1066. Tolfenamic Acid 3 diffusion extracellular to periplasm
   Tolfenamic Acid 3 [extracellular space] <-> Tolfenamic Acid 3 [periplasm]

1067. beta-glucuronidase reaction product export Tolfenamic Acid 4, periplasmatic
   Tolfenamic Acid 4 [cytosol] -> Tolfenamic Acid 4 [periplasm]

1068. Tolfenamic Acid 4 diffusion extracellular to periplasm
   Tolfenamic Acid 4 [extracellular space] <-> Tolfenamic Acid 4 [periplasm]

1069. N-(2-Hydroxymethyl-3-Chlorophenyl)-Anthranilic Acid  diffusion extracellular to periplasm
   N-(2-Hydroxymethyl-3-Chlorophenyl)-Anthranilic Acid [extracellular space] <-> N-(2-Hydroxymethyl-3-Chlorophenyl)-Anthranilic Acid [periplasm]

1070. Glucuronate transport in via proton symport N-(2-Hydroxymethyl-3-Chlorophenyl)-Anthranilic Acid, periplasmatic
   H+ [periplasm] + N-(2-Hydroxymethyl-3-Chlorophenyl)-Anthranilic Acid [periplasm] -> H+ [cytosol] + N-(2-Hydroxymethyl-3-Chlorophenyl)-Anthranilic Acid [cytosol]

1071. N-(2-Hydroxymethyl-3-Chloro-4-Hydroxyphenyl)-Anthranilic Acid  diffusion extracellular to periplasm
   N-(2-Hydroxymethyl-3-Chloro-4-Hydroxyphenyl)-Anthranilic Acid [extracellular space] <-> N-(2-Hydroxymethyl-3-Chloro-4-Hydroxyphenyl)-Anthranilic Acid [periplasm]

1072. Glucuronate transport in via proton symport N-(2-Hydroxymethyl-3-Chloro-4-Hydroxyphenyl)-Anthranilic Acid, periplasmatic
   H+ [periplasm] + N-(2-Hydroxymethyl-3-Chloro-4-Hydroxyphenyl)-Anthranilic Acid [periplasm] -> H+ [cytosol] + N-(2-Hydroxymethyl-3-Chloro-4-Hydroxyphenyl)-Anthranilic Acid [cytosol]

1073. N-(2-Formyl-3-Chlorophenyl) Anthranilic Acid  diffusion extracellular to periplasm
   N-(2-Formyl-3-Chlorophenyl) Anthranilic Acid [extracellular space] <-> N-(2-Formyl-3-Chlorophenyl) Anthranilic Acid [periplasm]

1074. Glucuronate transport in via proton symport N-(2-Formyl-3-Chlorophenyl) Anthranilic Acid, periplasmatic
   H+ [periplasm] + N-(2-Formyl-3-Chlorophenyl) Anthranilic Acid [periplasm] -> H+ [cytosol] + N-(2-Formyl-3-Chlorophenyl) Anthranilic Acid [cytosol]

1075. Tolfenamic Acid M4A diffusion extracellular to periplasm
   Tolfenamic Acid M4A [extracellular space] <-> Tolfenamic Acid M4A [periplasm]

1076. Glucuronate transport in via proton symport Tolfenamic Acid M4A, periplasmatic
   H+ [periplasm] + Tolfenamic Acid M4A [periplasm] -> H+ [cytosol] + Tolfenamic Acid M4A [cytosol]

1077. N-(2-Methyl-3- Chloro-4-Hydroxyphenyl)-Anthranilic Acid  diffusion extracellular to periplasm
   N-(2-Methyl-3- Chloro-4-Hydroxyphenyl)-Anthranilic Acid [extracellular space] <-> N-(2-Methyl-3- Chloro-4-Hydroxyphenyl)-Anthranilic Acid [periplasm]

1078. Glucuronate transport in via proton symport N-(2-Methyl-3- Chloro-4-Hydroxyphenyl)-Anthranilic Acid, periplasmatic
   H+ [periplasm] + N-(2-Methyl-3- Chloro-4-Hydroxyphenyl)-Anthranilic Acid [periplasm] -> H+ [cytosol] + N-(2-Methyl-3- Chloro-4-Hydroxyphenyl)-Anthranilic Acid [cytosol]

1079. Tolfenamic Acid M5A diffusion extracellular to periplasm
   Tolfenamic Acid M5A [extracellular space] <-> Tolfenamic Acid M5A [periplasm]

1080. Glucuronate transport in via proton symport Tolfenamic Acid M5A, periplasmatic
   H+ [periplasm] + Tolfenamic Acid M5A [periplasm] -> H+ [cytosol] + Tolfenamic Acid M5A [cytosol]

1081. Tolfenamic Acid M5B diffusion extracellular to periplasm
   Tolfenamic Acid M5B [extracellular space] <-> Tolfenamic Acid M5B [periplasm]

1082. Glucuronate transport in via proton symport Tolfenamic Acid M5B, periplasmatic
   H+ [periplasm] + Tolfenamic Acid M5B [periplasm] -> H+ [cytosol] + Tolfenamic Acid M5B [cytosol]

1083. N-(2-Methyl-3-Chloro-5-Hydroxyphenyl)-Anthranilic Acid  diffusion extracellular to periplasm
   N-(2-Methyl-3-Chloro-5-Hydroxyphenyl)-Anthranilic Acid [extracellular space] <-> N-(2-Methyl-3-Chloro-5-Hydroxyphenyl)-Anthranilic Acid [periplasm]

1084. Glucuronate transport in via proton symport N-(2-Methyl-3-Chloro-5-Hydroxyphenyl)-Anthranilic Acid, periplasmatic
   H+ [periplasm] + N-(2-Methyl-3-Chloro-5-Hydroxyphenyl)-Anthranilic Acid [periplasm] -> H+ [cytosol] + N-(2-Methyl-3-Chloro-5-Hydroxyphenyl)-Anthranilic Acid [cytosol]

1085. beta-glucuronidase reaction product export N-(2-Methyl-3-Chloro-5-Hydroxyphenyl)-Anthranilic Acid, periplasmatic
   N-(2-Methyl-3-Chloro-5-Hydroxyphenyl)-Anthranilic Acid [cytosol] -> N-(2-Methyl-3-Chloro-5-Hydroxyphenyl)-Anthranilic Acid [periplasm]

1086. N-(2-Carboxy-3-Chlorophenyl)-Anthranilic Acid  diffusion extracellular to periplasm
   N-(2-Carboxy-3-Chlorophenyl)-Anthranilic Acid [extracellular space] <-> N-(2-Carboxy-3-Chlorophenyl)-Anthranilic Acid [periplasm]

1087. Glucuronate transport in via proton symport N-(2-Carboxy-3-Chlorophenyl)-Anthranilic Acid, periplasmatic
   H+ [periplasm] + N-(2-Carboxy-3-Chlorophenyl)-Anthranilic Acid [periplasm] -> H+ [cytosol] + N-(2-Carboxy-3-Chlorophenyl)-Anthranilic Acid [cytosol]

1088. N-(2-Methyl-3-Chloro-4-Metoxyphenyl)-Anthranilic Acid  diffusion extracellular to periplasm
   N-(2-Methyl-3-Chloro-4-Metoxyphenyl)-Anthranilic Acid [extracellular space] <-> N-(2-Methyl-3-Chloro-4-Metoxyphenyl)-Anthranilic Acid [periplasm]

1089. Glucuronate transport in via proton symport N-(2-Methyl-3-Chloro-4-Metoxyphenyl)-Anthranilic Acid, periplasmatic
   H+ [periplasm] + N-(2-Methyl-3-Chloro-4-Metoxyphenyl)-Anthranilic Acid [periplasm] -> H+ [cytosol] + N-(2-Methyl-3-Chloro-4-Metoxyphenyl)-Anthranilic Acid [cytosol]

1090. beta-glucuronidase reaction product export Tolfenamic Acid, periplasmatic
   Tolfenamic Acid [cytosol] -> Tolfenamic Acid [periplasm]

1091. Tolfenamic Acid diffusion extracellular to periplasm
   Tolfenamic Acid [extracellular space] <-> Tolfenamic Acid [periplasm]

1092. Telmisartan Glucuronide diffusion extracellular to periplasm
   Telmisartan Glucuronide [extracellular space] <-> Telmisartan Glucuronide [periplasm]

1093. Glucuronate transport in via proton symport Telmisartan Glucuronide, periplasmatic
   H+ [periplasm] + Telmisartan Glucuronide [periplasm] -> H+ [cytosol] + Telmisartan Glucuronide [cytosol]

1094. beta-glucuronidase reaction product export Telmisartan, periplasmatic
   Telmisartan [cytosol] -> Telmisartan [periplasm]

1095. Telmisartan diffusion extracellular to periplasm
   Telmisartan [extracellular space] <-> Telmisartan [periplasm]

1096. beta-glucuronidase reaction product export thiomethyl-conjugate-acetaminophen, periplasmatic
   thiomethyl-conjugate-acetaminophen [cytosol] -> thiomethyl-conjugate-acetaminophen [periplasm]

1097. thiomethyl-conjugate-acetaminophen diffusion extracellular to periplasm
   thiomethyl-conjugate-acetaminophen [extracellular space] <-> thiomethyl-conjugate-acetaminophen [periplasm]

1098. Trimethylamine N-oxide diffusion extracellular to periplasm
   Trimethylamine N-oxide [extracellular space] <-> Trimethylamine N-oxide [periplasm]

1099. trimethylamine diffusion extracellular to periplasm
   trimethylamine [extracellular space] <-> trimethylamine [periplasm]

1100. Tolcapone N-Acetyl Amino Glucuronide diffusion extracellular to periplasm
   Tolcapone N-Acetyl Amino Glucuronide [extracellular space] <-> Tolcapone N-Acetyl Amino Glucuronide [periplasm]

1101. Glucuronate transport in via proton symport Tolcapone N-Acetyl Amino Glucuronide, periplasmatic
   H+ [periplasm] + Tolcapone N-Acetyl Amino Glucuronide [periplasm] -> H+ [cytosol] + Tolcapone N-Acetyl Amino Glucuronide [cytosol]

1102. beta-glucuronidase reaction product export Tolcapone N-Acetyl Amino Metabolite, periplasmatic
   Tolcapone N-Acetyl Amino Metabolite [cytosol] -> Tolcapone N-Acetyl Amino Metabolite [periplasm]

1103. Tolcapone N-Acetyl Amino Metabolite diffusion extracellular to periplasm
   Tolcapone N-Acetyl Amino Metabolite [extracellular space] <-> Tolcapone N-Acetyl Amino Metabolite [periplasm]

1104. Tolcapone Amine Glucuronide diffusion extracellular to periplasm
   Tolcapone Amine Glucuronide [extracellular space] <-> Tolcapone Amine Glucuronide [periplasm]

1105. Glucuronate transport in via proton symport Tolcapone Amine Glucuronide, periplasmatic
   H+ [periplasm] + Tolcapone Amine Glucuronide [periplasm] -> H+ [cytosol] + Tolcapone Amine Glucuronide [cytosol]

1106. beta-glucuronidase reaction product export Tolcapone Amine Derivative, periplasmatic
   Tolcapone Amine Derivative [cytosol] -> Tolcapone Amine Derivative [periplasm]

1107. Tolcapone Amine Derivative diffusion extracellular to periplasm
   Tolcapone Amine Derivative [extracellular space] <-> Tolcapone Amine Derivative [periplasm]

1108. Tolcapone 3-Beta-D-Glucuronide diffusion extracellular to periplasm
   Tolcapone 3-Beta-D-Glucuronide [extracellular space] <-> Tolcapone 3-Beta-D-Glucuronide [periplasm]

1109. Glucuronate transport in via proton symport Tolcapone 3-Beta-D-Glucuronide, periplasmatic
   H+ [periplasm] + Tolcapone 3-Beta-D-Glucuronide [periplasm] -> H+ [cytosol] + Tolcapone 3-Beta-D-Glucuronide [cytosol]

1110. beta-glucuronidase reaction product export Tolcapone?Ñ?è, periplasmatic
   Tolcapone [cytosol] -> Tolcapone [periplasm]

1111. Tolcapone?Ñ?è diffusion extracellular to periplasm
   Tolcapone [extracellular space] <-> Tolcapone [periplasm]

1112. beta-glucuronidase reaction product export Tempol Hydroxylamine, periplasmatic
   Tempol Hydroxylamine [cytosol] -> Tempol Hydroxylamine [periplasm]

1113. Tempol Hydroxylamine diffusion extracellular to periplasm
   Tempol Hydroxylamine [extracellular space] <-> Tempol Hydroxylamine [periplasm]

1114. Tempol 1-O-Glucuronide And 4-O-Glucoside diffusion extracellular to periplasm
   Tempol 1-O-Glucuronide And 4-O-Glucoside [extracellular space] <-> Tempol 1-O-Glucuronide And 4-O-Glucoside [periplasm]

1115. Glucuronate transport in via proton symport Tempol 1-O-Glucuronide And 4-O-Glucoside, periplasmatic
   H+ [periplasm] + Tempol 1-O-Glucuronide And 4-O-Glucoside [periplasm] -> H+ [cytosol] + Tempol 1-O-Glucuronide And 4-O-Glucoside [cytosol]

1116. Tempol 4-O-Glucuronide diffusion extracellular to periplasm
   Tempol 4-O-Glucuronide [extracellular space] <-> Tempol 4-O-Glucuronide [periplasm]

1117. Glucuronate transport in via proton symport Tempol 4-O-Glucuronide, periplasmatic
   H+ [periplasm] + Tempol 4-O-Glucuronide [periplasm] -> H+ [cytosol] + Tempol 4-O-Glucuronide [cytosol]

1118. beta-glucuronidase reaction product export Tempol 4-O-Glucoside, periplasmatic
   Tempol 4-O-Glucoside [cytosol] -> Tempol 4-O-Glucoside [periplasm]

1119. Tempol 4-O-Glucoside diffusion extracellular to periplasm
   Tempol 4-O-Glucoside [extracellular space] <-> Tempol 4-O-Glucoside [periplasm]

1120. Trehalose diffusion extracellular to periplasm
   Trehalose [extracellular space] <-> Trehalose [periplasm]

1121. trehalose transport via PEP:Pyr PTS, periplasmatic, EC 2.7.1.69
   Phosphoenolpyruvate [cytosol] + Trehalose [periplasm] -> Pyruvate [cytosol] + alpha,alpha-Trehalose 6-phosphate [cytosol]

1122. L-tryptophan diffusion extracellular to periplasm
   L-tryptophan [extracellular space] <-> L-tryptophan [periplasm]

1123. L-tryptophan reversible transport via proton symport, periplasmatic
   H+ [periplasm] + L-tryptophan [periplasm] <-> H+ [cytosol] + L-tryptophan [cytosol]

1124. thiomethyl-sulphoxide-acetaminophen-glucuronide diffusion extracellular to periplasm
   thiomethyl-sulphoxide-acetaminophen-glucuronide [extracellular space] <-> thiomethyl-sulphoxide-acetaminophen-glucuronide [periplasm]

1125. Glucuronate transport in via proton symport thiomethyl-sulphoxide-acetaminophen-glucuronide, periplasmatic
   H+ [periplasm] + thiomethyl-sulphoxide-acetaminophen-glucuronide [periplasm] -> H+ [cytosol] + thiomethyl-sulphoxide-acetaminophen-glucuronide [cytosol]

1126. thiosulfate(2-) diffusion extracellular to periplasm
   thiosulfate(2-) [extracellular space] <-> thiosulfate(2-) [periplasm]

1127. thiosulfate transport via ABC system, periplasmatic, EC 3.6.3.25
   ATP [cytosol] + H2O [cytosol] + thiosulfate(2-) [periplasm] -> ADP [cytosol] + H+ [cytosol] + phosphate [cytosol] + thiosulfate(2-) [cytosol]

1128. tetradecanoate (n-C14:0) diffusion extracellular to periplasm
   tetradecanoate (n-C14:0) [extracellular space] <-> tetradecanoate (n-C14:0) [periplasm]

1129. Tetradecanoate transport via proton symport, periplasmatic
   H+ [periplasm] + tetradecanoate (n-C14:0) [periplasm] -> H+ [cytosol] + tetradecanoate (n-C14:0) [cytosol]

1130. L-tyrosine diffusion extracellular to periplasm
   L-tyrosine [extracellular space] <-> L-tyrosine [periplasm]

1131. L-tyrosine reversible transport via proton symport, periplasmatic
   H+ [periplasm] + L-tyrosine [periplasm] <-> H+ [cytosol] + L-tyrosine [cytosol]

1132. uracil diffusion extracellular to periplasm
   uracil [extracellular space] <-> uracil [periplasm]

1133. uracil transport in via proton symport, periplasmatic
   H+ [periplasm] + uracil [periplasm] -> H+ [cytosol] + uracil [cytosol]

1134. Urea diffusion extracellular to periplasm
   Urea [extracellular space] <-> Urea [periplasm]

1135. Urea Transport via Facilitate Diffusion, periplasmatic
   Urea [periplasm] <-> Urea [cytosol]

1136. Uridine diffusion extracellular to periplasm
   Uridine [extracellular space] <-> Uridine [periplasm]

1137. Uridine Transport in via Proton Symport Reversible, periplasmatic
   H+ [periplasm] + Uridine [periplasm] <-> H+ [cytosol] + Uridine [cytosol]

1138. Uridine Transport in via Sodium Symport, periplasmatic
   Sodium [periplasm] + Uridine [periplasm] -> Sodium [cytosol] + Uridine [cytosol]

1139. L-valine diffusion extracellular to periplasm
   L-valine [extracellular space] <-> L-valine [periplasm]

1140. L-valine transport via ABC system, periplasmatic
   ATP [cytosol] + H2O [cytosol] + L-valine [periplasm] -> ADP [cytosol] + H+ [cytosol] + phosphate [cytosol] + L-valine [cytosol]

1141. L-valine reversible transport via proton symport, periplasmatic
   H+ [periplasm] + L-valine [periplasm] <-> H+ [cytosol] + L-valine [cytosol]

1142. Xanthine diffusion extracellular to periplasm
   Xanthine [extracellular space] <-> Xanthine [periplasm]

1143. xanthine transport in via proton symport, periplasmatic
   H+ [periplasm] + Xanthine [periplasm] -> H+ [cytosol] + Xanthine [cytosol]

1144. aldehydo-D-xylose diffusion extracellular to periplasm
   aldehydo-D-xylose [extracellular space] <-> aldehydo-D-xylose [periplasm]

1145. D-xylose transport via ABC system, periplasmatic
   ATP [cytosol] + H2O [cytosol] + aldehydo-D-xylose [periplasm] -> ADP [cytosol] + H+ [cytosol] + phosphate [cytosol] + aldehydo-D-xylose [cytosol]

1146. D-Xylose Reversible Transport, periplasmatic
   aldehydo-D-xylose [periplasm] <-> aldehydo-D-xylose [cytosol]

1147. Zinc diffusion extracellular to periplasm
   Zinc [extracellular space] <-> Zinc [periplasm]

1148. zinc transport via ABC system, periplasmatic, EC 3.6.3.5
   ATP [cytosol] + H2O [cytosol] + Zinc [periplasm] -> ADP [cytosol] + H+ [cytosol] + phosphate [cytosol] + Zinc [cytosol]